One subsystem of 1380768.3 (emmamglass/PATHGENN), a genome-scale metabolic model of Campylobacter jejuni subsp. jejuni 00-2538: 8 reactions and 18 genes.
The model file names no subsystems; reactions are grouped by the subsystem or pathway that their identifiers have in BiGG, VMH, KEGG or MetaCyc, so a group may be only a fragment of its pathway.
The model names genes by KEGG entries, such as cje:Cj1233. These are probably homologs, not this organism's own genes.

reaction | equation | compartment | EC | gene rule | PMID
Phosphoglycolate Phosphatase, Glyoxysomal | 2-Phosphoglycolate + H2O -> Glycolate + Phosphate | cytosol | 3.1.3.18 | cje:Cj1233 or cje:Cj1477c | -
(S)-2-Hydroxy-Acid Oxidase | O2 + Glycolate -> Glyoxalate + H2O2 | cytosol | 1.1.3.15 | cje:Cj0991c or cje:Cj1213c or dao:Desac_0637 or ftq:RO31_1351 or dhd:Dhaf_0706 | -
Glycolate dehydrogenase (NAD) | NAD + Glycolate <-> NADH + Glyoxalate + H+ | cytosol | 1.1.1.26, 1.1.1.29, 1.1.99.14 | cje:Cj0373 | -
(2S)-ethylmalonyl-CoA epimerase | Ethylmalonyl-CoA <-> (2R)-ethylmalonyl-CoA | cytosol | 5.1.99.1 | cjb:BN148_1301 | -
Glycolaldehyde Dehydrogenase | Glycolaldehyde + H2O + NAD -> NADH + 2 H+ + Glycolate | cytosol | 1.2.1.21 | cjs:CJS3_0481 | -
Formyltetrahydrofolate Hydrolase | H2O + 10-Formyltetrahydrofolate <-> Formate + H+ + Tetrahydrofolate | cytosol | 3.5.1.10 | cje:Cj0790 | -
Nad+ Oxidoreductase | NAD + Formate -> NADH + CO2 | cytosol | 1.17.1.9, 1.2.1.2 | chyo:CHH_1521 or cjj:CJJ81176_1504 or cje:Cj1510c or ars:ADJ73_15355 or cje:Cj1511c or cje:Cj1509c | -
CAT | 2 H2O2 -> 2 H2O + O2 | cytosol | 1.11.1.21, 1.11.1.6 | cje:Cj1385 | -

Subsystem: Glyoxylate and dicarboxylate metabolism